One subsystem of SRR9275404.asm1 (Gibbons-Lab/2021_microbiome_course_data), a genome-scale metabolic model of an organism or community that the file does not name: 3 reactions and 2 genes.
The model file names no subsystems; reactions are grouped by the subsystem or pathway that their identifiers have in BiGG, VMH, KEGG or MetaCyc, so a group may be only a fragment of its pathway.

1. Branched-chain-amino-acid transaminase
   (S)-3-Methyl-2-oxopentanoate + L-Glutamate ⇌ 2-Oxoglutarate + L-Isoleucine  (cytosol)
   Genes: k141_55_5

2. OIVD2E
   (S)-3-Methyl-2-oxopentanoate + CoA + 4 H+ + NAD+ → CO2 + 2-methylbutanoyl-CoA + NADH  (cytosol)

3. VOR2bE
   3-Methyl-2-oxobutanoate + CoA + Oxidized ferredoxin → CO2 + Reduced ferredoxin + H+ + Isobutyryl-CoA  (cytosol)
   Genes: k141_78_42

Genes: k141_55_5, k141_78_42

Subsystem: Stickland Reaction